A KEGG organism pathway
Organism: Streptococcus thermophilus LMD-9 (Prokaryotes > Bacteria > Bacilli > Streptococcus)
Projected from a reference pathway through KEGG orthologs, so not all of it need apply to this organism.

Interactions and regulation (reference wiring, genes placed by orthology):
  STER_0011 [ampC] inhibits beta-Lactam antibiotics.
  beta-Lactam antibiotics inhibits STER_0277 [mrcA], STER_1846 [pbp1b], STER_0260 [pbp2A], STER_0662 [pbp2B] and STER_1666 [pbp2X].
  beta-Lactam antibiotics indirectly activates STER_1409 [oppA] group (STER_1409 [oppA], STER_1411 [oppA], STER_1408 [oppB], STER_1407 [oppC], STER_1406 [oppD], STER_0227 [oppF], STER_1405 [oppF]).
  STER_0765 [penP] inhibits beta-Lactam antibiotics.

Genes:
  STER_0011: Beta-lactamase class A [K01467; EC 3.5.2.6]
  STER_1409: ABC-type oligopeptide transport system, periplasmic component [K15580]
  STER_1411: ABC-type oligopeptide transport system, periplasmic component [K15580]
  STER_1408: ABC-type dipeptide/oligopeptide/nickel transport system, permease component [K15581]
  STER_1407: ABC-type dipeptide/oligopeptide/nickel transport system, permease component [K15582]
  STER_1406: ABC-type dipeptide/oligopeptide/nickel transport system, ATPase component [K15583]
  STER_0227: ABC-type oligopeptide transport system, ATPase component [K10823]
  STER_1405: ABC-type oligopeptide transport system, ATPase component [K10823]
  STER_0765: Uncharacterized conserved protein [K17836; EC 3.5.2.6]
  STER_0277: Membrane carboxypeptidase (penicillin-binding protein) [K05366; EC 2.4.99.28, 3.4.16.4]
  STER_1846: Membrane carboxypeptidase (penicillin-binding protein) [K03693]
  STER_0260: Membrane carboxypeptidase (penicillin-binding protein) [K12555; EC 2.4.99.28, 3.4.16.4]
  STER_0662: Cell division protein FtsI/penicillin-binding protein 2 [K00687]
  STER_1666: Cell division protein FtsI/penicillin-binding protein 2 [K12556]

The pathway described above: beta-Lactam resistance - Streptococcus thermophilus LMD-9
KEGG pathway ste01501
Class: Human Diseases > Drug resistance: antimicrobial
